# Mismatch repair - Yersinia enterocolitica WA
KEGG pathway yew03430
Organism: Yersinia enterocolitica WA (Prokaryotes > Bacteria > Enterobacteria > Yersinia)
The steps and any description are KEGG's general ones. This genome's genes are matched to them by orthology.
Class: Genetic Information Processing > Replication and repair

[Genes]
* mutS (CH47_2712): DNA mismatch repair protein MutS [K03555]
* mutL (CH47_3097): DNA mismatch repair protein mutL [K03572]
* mutH (CH47_221): DNA mismatch repair endonuclease MutH [K03573]
* uvrD (CH47_3287): DNA helicase II [K03657; EC 5.6.2.4]
* sbcB (CH47_2109): exodeoxyribonuclease I [K01141; EC 3.1.11.1]
* xseA (CH47_495): exodeoxyribonuclease VII, large subunit [K03601; EC 3.1.11.6]
* xseB (CH47_2526): exodeoxyribonuclease VII, small subunit [K03602; EC 3.1.11.6]
* exoX (CH47_1188): exodeoxyribonuclease 10 [K10857; EC 3.1.11.-]
* recJ (CH47_173): single-stranded-DNA-specific exonuclease RecJ [K07462; EC 3.1.-.-]
* ssb (CH47_3953): single-stranded DNA-binding protein [K03111]
* dnaE (CH47_274): DNA polymerase III subunit alpha [K02337; EC 2.7.7.7]
* dnaN (CH47_3551): DNA polymerase III, beta subunit [K02338; EC 2.7.7.7]
* dnaX (CH47_2468): DNA polymerase III, subunit gamma and tau [K02343; EC 2.7.7.7]
* holA (CH47_2366): DNA polymerase III, delta subunit [K02340; EC 2.7.7.7]
* holB (CH47_1090): DNA polymerase III, delta' subunit [K02341; EC 2.7.7.7]
* dnaQ (CH47_324): DNA polymerase III, epsilon subunit [K02342; EC 2.7.7.7]
* holE (CH47_1192): DNA polymerase III subunit theta [K02345; EC 2.7.7.7]
* holC (CH47_2979): DNA polymerase III subunit chi [K02339; EC 2.7.7.7]
* holD (CH47_2912): DNA polymerase III subunit psi [K02344; EC 2.7.7.7]
* CH47_3460: NAD-dependent DNA ligase adenylation domain protein [K01972; EC 6.5.1.2]
* ligA (CH47_607): DNA ligase, NAD-dependent [K01972; EC 6.5.1.2]
* dam (CH47_3760): DNA adenine methylase [K06223; EC 2.1.1.72]
